Biotin metabolism in Candidatus Kinetoplastibacterium oncopeltii TCC290E
Subsystem of Path2Models BMID000000142710, a genome-scale metabolic model of Candidatus Kinetoplastibacterium oncopeltii TCC290E. It holds 11 reactions and 6 genes.
The model assigns no subsystems; reactions are grouped by the KEGG pathway of their KEGG reaction, so a group may be only a fragment of its pathway. Arrows are two-way because the pipeline did not curate directions.

1. Biotinyl-5'-AMP:apo-[carboxylase] ligase (AMP-forming), EC 6.3.4.10, 6.3.4.11, 6.3.4.15, 6.3.4.9
   H(+) + AMP + Holo-[carboxylase] ⇌ biotinyl-5'-AMP + Apo-[carboxylase]  (intracellular)
   Genes: CONE_0126
   KEGG R05145

2. biotin:CoA ligase (AMP-forming), EC 6.2.1.11, 6.3.4.10, 6.3.4.11, 6.3.4.15, 6.3.4.9
   H(+) + ATP + biotin ⇌ diphosphate(3-) + biotinyl-5'-AMP  (intracellular)
   Genes: CONE_0126
   KEGG R01074

3. 3-hydroxyglutaryl-[acp]-methyl-ester:NADP+ oxidoreductase, EC 1.1.1.100
   H(+) + NADPH + 3-Ketoglutaryl-[acp] methyl ester ⇌ NADP(+) + 3-Hydroxyglutaryl-[acp] methyl ester  (intracellular)
   Genes: CONE_0708
   KEGG R10116

4. 3-hydroxyglutaryl-[acp]-methyl-ester hydro-lyase, EC 4.2.1.59
   H2O + Enoylglutaryl-[acp] methyl ester ⇌ 3-Hydroxyglutaryl-[acp] methyl ester  (intracellular)
   Genes: CONE_0561
   KEGG R10117

5. glutaryl-[acp]-methyl-ester:NADP+ oxidoreductase, EC 1.3.1.10
   H(+) + NADPH + Enoylglutaryl-[acp] methyl ester ⇌ NADP(+) + Glutaryl-[acp] methyl ester  (intracellular)
   Genes: CONE_0022
   KEGG R10118

6. glutaryl-[acp]-methyl-ester:malonyl-[acyl-carrier protein] C-acyltransferase (decarboxylating), EC 2.3.1.179, 2.3.1.41
   CO(2) + holo-[acyl-carrier protein] + 3-Ketopimeloyl-[acp] methyl ester ⇌ carboxyacetyl-[acyl-carrier protein] + Glutaryl-[acp] methyl ester  (intracellular)
   Genes: CONE_0706
   KEGG R10119

7. S-adenosyl-L-methionine:malonyl-CoA O-methyltransferase, EC 2.1.1.197
   H(+) + S-adenosyl-L-homocysteine + Malonyl-[acp] methyl ester ⇌ S-adenosyl-L-methionine + carboxyacetyl-[acyl-carrier protein]  (intracellular)
   Genes: CONE_0070
   KEGG R09543

8. malonyl-[acyl-carrier protein]-methyl-ester:malonyl-[acyl-carrier protein] C-acyltransferase, EC 2.3.1.179, 2.3.1.41
   CO(2) + holo-[acyl-carrier protein] + 3-Ketoglutaryl-[acp] methyl ester ⇌ carboxyacetyl-[acyl-carrier protein] + Malonyl-[acp] methyl ester  (intracellular)
   Genes: CONE_0706
   KEGG R10115

9. 3-hydroxypimeloyl-[acp]-methyl-ester:NADP+ oxidoreductase, EC 1.1.1.100
   H(+) + NADPH + 3-Ketopimeloyl-[acp] methyl ester ⇌ NADP(+) + 3-Hydroxypimeloyl-[acp] methyl ester  (intracellular)
   Genes: CONE_0708
   KEGG R10120

10. 3-hydroxypimeloyl-[acp]-methyl-ester hydro-lyase, EC 4.2.1.59
   H2O + Enoylpimeloyl-[acp] methyl ester ⇌ 3-Hydroxypimeloyl-[acp] methyl ester  (intracellular)
   Genes: CONE_0561
   KEGG R10121

11. pimelyl-[acyl-carrier protein]-methyl-ester:NADP+ oxidoreductase, EC 1.3.1.10
   H(+) + NADPH + Enoylpimeloyl-[acp] methyl ester ⇌ Pimelyl-[acyl-carrier protein] methyl ester + NADP(+)  (intracellular)
   Genes: CONE_0022
   KEGG R10122